Folate Metabolism in Actinomyces meyeri W712
Subsystem of EMBL GEMs Actinomyces meyeri W712, a genome-scale metabolic model of Actinomyces meyeri W712. It holds 6 reactions and 3 genes.
The model file names no subsystems; reactions are grouped by the subsystem or pathway that their identifiers have in BiGG, VMH, KEGG or MetaCyc, so a group may be only a fragment of its pathway.

reaction | equation | compartment | EC | gene rule | PMID
Folate reductase | NADPH + Folate → 7,8-Dihydrofolate + NADP+ | cytosol | 1.5.1.3 | WP_050694530.1 | -
Glycolaldehyde dehydrogenase | Glycolaldehyde + H2O + NAD+ → Glycolate + 2 H+ + NADH | cytosol | 1.2.1.21 | - | -
Methylenetetrahydrofolate dehydrogenase (NADP) | 5,10-Methylenetetrahydrofolate + NADP+ ⇌ 5,10-Methenyltetrahydrofolate + NADPH | cytosol | 1.5.1.5 | WP_050694400.1 | -
Methenyltetrahydrofolate cyclohydrolase | H2O + 5,10-Methenyltetrahydrofolate ⇌ 10-Formyltetrahydrofolate + H+ | cytosol | 3.5.4.9 | WP_050694400.1 | -
Formyltetrahydrofolate deformylase | 10-Formyltetrahydrofolate + H2O → Formate + H+ + 5,6,7,8-Tetrahydrofolate | cytosol | 3.5.1.10 | WP_050695715.1 | -
Methylenetetrahydrofolate dehydrogenase  NAD | 5,10-Methylenetetrahydrofolate + NAD+ → 5,10-Methenyltetrahydrofolate + NADH | cytosol | 1.5.1.15 | WP_050694400.1 | -

Genes: WP_050694530.1, WP_050695715.1, WP_050694400.1